One subsystem of 28052.0 (lanl/friendlyNets), a genome-scale metabolic model of Lachnospira pectinoschiza: 86 reactions and 80 genes.
The model file names no subsystems; reactions are grouped by the subsystem or pathway that their identifiers have in BiGG, VMH, KEGG or MetaCyc, so a group may be only a fragment of its pathway.

reaction | equation | compartment | EC | gene rule | PMID
Transport of dicarboxylates, extracellular | H+ [extracellular space] + Fumarate [extracellular space] <=> Fumarate [cytosol] + H+ [cytosol] | several | 2.A.56.-.- | WP_070101463.1 or WP_242854141.1 or WP_055307128.1 or WP_022501319.1 | -
Transport of succinate, extracellular | Succinate [extracellular space] + H+ [extracellular space] <=> Succinate [cytosol] + H+ [cytosol] | several | 2.A.56.-.- | WP_070101463.1 or WP_242854141.1 or WP_055307128.1 or WP_022501319.1 | -
Lead (Pb+2) ABC transporter | Pb [cytosol] + H2O [cytosol] + ATP [cytosol] => Pb [extracellular space] + ADP [cytosol] + Phosphate [cytosol] + H+ [cytosol] | several | - | WP_055306734.1 or WP_055306180.1 or WP_055306461.1 | -
salicin transport via PEP:Pyr PTS | Salicin [extracellular space] + Phosphoenolpyruvate [cytosol] <=> Salicin-6P [cytosol] + Pyruvate [cytosol] | several | - | WP_055306421.1 or WP_055306730.1 | -
D-glucosamine transport via PEP:Pyr PTS | GLUM [extracellular space] + Phosphoenolpyruvate [cytosol] <=> D-Glucosamine phosphate [cytosol] + Pyruvate [cytosol] | several | - | WP_055306421.1 or WP_055306730.1 | -
D-fructose transport via PEP:Pyr PTS | D-Fructose [extracellular space] + Phosphoenolpyruvate [cytosol] <=> D-fructose-1-phosphate [cytosol] + Pyruvate [cytosol] | several | - | WP_055306420.1 or WP_055306420.1 or WP_055306420.1 or WP_055306421.1 or WP_055306730.1 | -
mannitol transport via PEP:Pyr PTS | D-Mannitol [extracellular space] + Phosphoenolpyruvate [cytosol] <=> D-mannitol-1-phosphate [cytosol] + Pyruvate [cytosol] | several | - | WP_055306421.1 or WP_055306730.1 | -
maltose transport via PEP:Pyr PTS | Maltose [extracellular space] + Phosphoenolpyruvate [cytosol] <=> maltose-6-phosphate [cytosol] + Pyruvate [cytosol] | several | - | WP_055306421.1 or WP_055306730.1 | -
sucrose transport via PEP:Pyr PTS | Sucrose [extracellular space] + Phosphoenolpyruvate [cytosol] <=> 6-Phosphosucrose [cytosol] + Pyruvate [cytosol] | several | - | WP_055306421.1 or WP_055306730.1 | -
Galactitol transport via PEP:Pyr PTS | Dulcose [extracellular space] + Phosphoenolpyruvate [cytosol] <=> Galactitol 1-phosphate [cytosol] + Pyruvate [cytosol] | several | - | WP_055306421.1 or WP_055306730.1 | -
N-Acetyl-D-glucosamine transport via PEP:Pyr PTS | N-Acetyl-D-glucosamine [extracellular space] + Phosphoenolpyruvate [cytosol] <=> N-Acetyl-D-glucosamine 6-phosphate [cytosol] + Pyruvate [cytosol] | several | - | WP_055306421.1 or WP_055306730.1 | -
arbutin transport via PEP:Pyr PTS | Ursin [extracellular space] + Phosphoenolpyruvate [cytosol] <=> Arbutin-6P [cytosol] + Pyruvate [cytosol] | several | - | WP_055306421.1 or WP_055306730.1 | -
D-sorbitol transport via PEP:Pyr PTS (periplasm) | Sorbitol [extracellular space] + Phosphoenolpyruvate [cytosol] <=> Sorbitol 6-phosphate [cytosol] + Pyruvate [cytosol] | several | - | WP_055306421.1 or WP_055306730.1 | -
D-mannose transport via PEP:Pyr PTS | D-Mannose [extracellular space] + Phosphoenolpyruvate [cytosol] <=> D-mannose-6-phosphate [cytosol] + Pyruvate [cytosol] | several | - | WP_055306421.1 or WP_055306730.1 | -
D-glucose transport via PEP:Pyr PTS | D-Glucose [extracellular space] + Phosphoenolpyruvate [cytosol] <=> D-glucose-6-phosphate [cytosol] + Pyruvate [cytosol] | several | - | WP_090139820.1 or WP_022502916.1 or WP_022501919.1 or WP_055306421.1 or WP_055306730.1 | -
trehalose transport via PEP:Pyr PTS | TRHL [extracellular space] + Phosphoenolpyruvate [cytosol] <=> Trehalose 6-phosphate [cytosol] + Pyruvate [cytosol] | several | - | WP_055306421.1 or WP_055306730.1 | -
Na+/Proline-L symporter | L-Proline [extracellular space] + Na+ [extracellular space] <=> L-Proline [cytosol] + Na+ [cytosol] | several | - | WP_055306597.1 | -
Cadmium-translocating P-type ATPase | Cd2+ [cytosol] + H2O [cytosol] + ATP [cytosol] => Cd2+ [extracellular space] + ADP [cytosol] + Phosphate [cytosol] + H+ [cytosol] | several | 3.6.3.3, 3.6.3.46, 3.A.3.-.- | WP_055306734.1 or WP_055306180.1 or WP_055306461.1 | -
Cob(1)alamin transport via ABC system (periplasm) | Cbl [extracellular space] + H2O [cytosol] + ATP [cytosol] => Cbl [cytosol] + ADP [cytosol] + Phosphate [cytosol] + H+ [cytosol] | several | 3.6.3.33 | WP_055176762.1 or WP_242854108.1 or WP_022501369.1 or WP_022502065.1 or WP_022501368.1 or WP_022502064.1 or WP_022501370.1 | -
Na+/glutamate symport | L-Glutamate [extracellular space] + Na+ [extracellular space] <=> L-Glutamate [cytosol] + Na+ [cytosol] | several | - | WP_022503201.1 | -
GLUt2 | L-Glutamate [extracellular space] + H+ [extracellular space] <=> L-Glutamate [cytosol] + H+ [cytosol] | several | - | WP_022503201.1 | -
calcium transport in/out via proton antiporter | Ca2+ [cytosol] + H+ [extracellular space] <=> Ca2+ [extracellular space] + H+ [cytosol] | several | 2.A.19.-.- | WP_022501949.1 or WP_022501851.1 | -
chromate transport out via proton antiport | chromate [cytosol] + H+ [extracellular space] <=> chromate [extracellular space] + H+ [cytosol] | several | 2.A.51.-.- | WP_022502898.1 or WP_022502897.1 | -
oligopeptide-transporting ATPase | Cys-Gly [extracellular space] + H2O [cytosol] + ATP [cytosol] => Cys-Gly [cytosol] + ADP [cytosol] + Phosphate [cytosol] + H+ [cytosol] | several | 3.6.3.23, 3.A.1.5.- | WP_022501357.1 or WP_022501356.1 | -
Ammonia transport via diffusion | NH3 [extracellular space] <=> NH3 [cytosol] | several | - | WP_055307050.1 | -
nickel transport via ABC system | Ni2+ [extracellular space] + H2O [cytosol] + ATP [cytosol] => Ni2+ [cytosol] + ADP [cytosol] + Phosphate [cytosol] + H+ [cytosol] | several | 3.6.3.24, 7.2.2.i | WP_055307212.1 | -
potassium irreversible transport via proton symporter | K+ [extracellular space] + H+ [extracellular space] <=> K+ [cytosol] + H+ [cytosol] | several | 2.A.37.-.- | WP_055306355.1 or WP_055306354.1 | -
phosphate-transporting ATPase | Phosphate [extracellular space] + H2O [cytosol] + ATP [cytosol] => ADP [cytosol] + 2 Phosphate [cytosol] + H+ [cytosol] | several | 3.6.3.27, 3.A.1.7.-, 7.3.2.1 | WP_055306810.1 or WP_055307018.1 or WP_055176214.1 or WP_022503165.1 or WP_055176808.1 or WP_015517697.1 or WP_022501548.1 or WP_022501549.1 or WP_055176667.1 | -
zinc transport via ABC system | Zn2+ [extracellular space] + H2O [cytosol] + ATP [cytosol] => Zn2+ [cytosol] + ADP [cytosol] + Phosphate [cytosol] + H+ [cytosol] | several | 3.A.1.15.-, 7.2.2.s | WP_055306212.1 or WP_055306213.1 or WP_055174013.1 | -
melibiose transport in via symport | Melibiose [extracellular space] + H+ [extracellular space] <=> Melibiose [cytosol] + H+ [cytosol] | several | - | WP_022502166.1 or WP_022501305.1 or WP_055306366.1 | -
spermidine transport via ABC system | Spermidine [extracellular space] + H2O [cytosol] + ATP [cytosol] => Spermidine [cytosol] + ADP [cytosol] + Phosphate [cytosol] + H+ [cytosol] | several | 3.6.3.31 | WP_055306494.1 or WP_022501694.1 or WP_055306495.1 or WP_022501693.1 | -
ferrichrome transport via ABC system | Ferrichrome [extracellular space] + H2O [cytosol] + ATP [cytosol] => Ferrichrome [cytosol] + ADP [cytosol] + Phosphate [cytosol] + H+ [cytosol] | several | - | WP_055306210.1 and WP_022501927.1 and WP_082437070.1 | -
Aspartate-H+ symport | L-Aspartate [extracellular space] + H+ [extracellular space] <=> L-Aspartate [cytosol] + H+ [cytosol] | several | - | WP_022503201.1 | -
L-alanine transport in via proton symport | L-Alanine [extracellular space] + H+ [extracellular space] <=> L-Alanine [cytosol] + H+ [cytosol] | several | - | WP_055306142.1 | -
Alanine-Sodium symporter | L-Alanine [extracellular space] + Na+ [extracellular space] <=> L-Alanine [cytosol] + Na+ [cytosol] | several | - | WP_055306142.1 | -
Gly-Cys ABC transporters | Gly-Cys [extracellular space] + H2O [cytosol] + ATP [cytosol] => ADP [cytosol] + Phosphate [cytosol] + H+ [cytosol] + Gly-Cys [cytosol] | several | 3.A.1.5.- | WP_022501355.1 | -
putrescine transport via ABC system | Putrescine [extracellular space] + H2O [cytosol] + ATP [cytosol] => Putrescine [cytosol] + ADP [cytosol] + Phosphate [cytosol] + H+ [cytosol] | several | 3.6.3.31 | WP_055306494.1 or WP_022501694.1 or WP_055306495.1 or WP_022501693.1 | -
Xanthine ion-coupled transport | XAN [extracellular space] + H+ [extracellular space] <=> XAN [cytosol] + H+ [cytosol] | several | 2.A.40.-.- | WP_082421648.1 | -
riboflavin transport in via proton symport | Riboflavin [extracellular space] + H+ [extracellular space] <=> H+ [cytosol] + Riboflavin [cytosol] | several | - | WP_022502131.1 | -
ATP phosphohydrolase (vitamin B12-importing) | Vitamin B12r [extracellular space] + H2O [cytosol] + ATP [cytosol] => Vitamin B12r [cytosol] + ADP [cytosol] + Phosphate [cytosol] + H+ [cytosol] | several | 3.6.3.33 | WP_055176762.1 | -
D-alanine transport via proton symport | D-Alanine [extracellular space] + H+ [extracellular space] <=> H+ [cytosol] + D-Alanine [cytosol] | several | 2.A.3.1.- | WP_055306142.1 | -
iron (II) transport via diffusion (extracellular to periplasm) | Fe2+ [cytosol] <=> Fe2+ [extracellular space] | several | - | WP_022501853.1 or WP_055306735.1 | -
Maltose-ABC transport | H2O [cytosol] + ATP [cytosol] + Maltose [extracellular space] => ADP [cytosol] + Phosphate [cytosol] + H+ [cytosol] + Maltose [cytosol] | several | 3.6.3.18, 3.6.3.19, 3.A.1.1.- | WP_055175384.1 or WP_147581233.1 or WP_055306472.1 or WP_022501893.1 or WP_055174034.1 | -
formate transport in via proton symport | Formate [extracellular space] + H+ [extracellular space] <=> Formate [cytosol] + H+ [cytosol] | several | - | WP_055306437.1 | -
sulfate-transporting ATPase | Sulfate [extracellular space] + H2O [cytosol] + ATP [cytosol] => ADP [cytosol] + Phosphate [cytosol] + Sulfate [cytosol] + H+ [cytosol] | several | 3.6.3.25 | WP_082421596.1 and WP_022502856.1 and WP_022502855.1 and WP_242854142.1 | -
sulfate transport in via proton symport | Sulfate [extracellular space] + H+ [extracellular space] <=> Sulfate [cytosol] + H+ [cytosol] | several | 2.A.53.-.- | WP_055173836.1 | -
ATP phosphohydrolase (ferric-ion-transporting) | fe3 [extracellular space] + H2O [cytosol] + ATP [cytosol] => fe3 [cytosol] + ADP [cytosol] + Phosphate [cytosol] + H+ [cytosol] | several | 3.6.3.30, 7.2.2.e | WP_055176759.1 | -
Proton sodium antiport | H+ [cytosol] + Na+ [extracellular space] <=> H+ [extracellular space] + Na+ [cytosol] | several | - | WP_022501949.1 or WP_022501851.1 or WP_055306441.1 or WP_022502531.1 or WP_055306441.1 or WP_022502531.1 | -
cobalt (Co+2) transport via diffusion (extracellular to periplasm) | Co2+ [cytosol] <=> Co2+ [extracellular space] | several | - | WP_022502540.1 | -
Mercury (Hg+2) ABC transporter (periplasm) | Hg2+ [cytosol] + H2O [cytosol] + ATP [cytosol] => Hg2+ [extracellular space] + ADP [cytosol] + Phosphate [cytosol] + H+ [cytosol] | several | - | WP_055306734.1 or WP_055306180.1 or WP_055306461.1 | -
phosphate transport in/out via three Na+ symporter | Phosphate [extracellular space] + 3 Na+ [extracellular space] <=> Phosphate [cytosol] + 3 Na+ [cytosol] | several | 2.A.58.-.- | WP_055176317.1 or WP_055307143.1 | -
thiosulfate transport via ABC system | H2S2O3 [extracellular space] + H2O [cytosol] + ATP [cytosol] => ADP [cytosol] + Phosphate [cytosol] + H+ [cytosol] + H2S2O3 [cytosol] | several | 3.6.3.25, 7.3.2.d | WP_242854142.1 or WP_022502855.1 | -
Biotin ABC transporter | BIOT [extracellular space] + H2O [cytosol] + ATP [cytosol] => ADP [cytosol] + Phosphate [cytosol] + H+ [cytosol] + BIOT [cytosol] | several | - | WP_022502197.1 | -
potassium transport out via proton antiport | H+ [extracellular space] + K+ [cytosol] <=> H+ [cytosol] + K+ [extracellular space] | several | 2.A.37.-.- | WP_055174061.1 | -
Vitamin ABC transport | Vitamin B12 [extracellular space] + H2O [cytosol] + ATP [cytosol] => Vitamin B12 [cytosol] + ADP [cytosol] + Phosphate [cytosol] + H+ [cytosol] | several | - | WP_242854108.1 or WP_022501369.1 or WP_055176762.1 or WP_022502065.1 or WP_022501368.1 or WP_022502064.1 or WP_022501370.1 | -
Uracil permease | Uracil [extracellular space] + H+ [extracellular space] <=> H+ [cytosol] + Uracil [cytosol] | several | 2.A.40.-.- | WP_082421648.1 or WP_055306386.1 | -
Adenosylcobalamin transport via ABC system (periplasm) | Calomide [extracellular space] + H2O [cytosol] + ATP [cytosol] => ADP [cytosol] + Phosphate [cytosol] + H+ [cytosol] + Calomide [cytosol] | several | 3.6.3.33 | WP_055176762.1 or WP_022502065.1 or WP_022501368.1 or WP_022502064.1 or WP_022501370.1 or WP_242854108.1 or WP_022501369.1 | -
D-alanyl-D-alanine (DalaDala) transport via ABC system (periplasm) | Ala-Ala [extracellular space] + H2O [cytosol] + ATP [cytosol] => ADP [cytosol] + Phosphate [cytosol] + H+ [cytosol] + Ala-Ala [cytosol] | several | 3.6.3.23 | WP_022501357.1 or WP_022501356.1 | -
H2Ot5 | H2O [cytosol] => H2O [extracellular space] | several | - | - | -
O2 transport via diffusion | O2 [extracellular space] <=> O2 [cytosol] | several | - | - | -
CO2 transporter via diffusion | CO2 [extracellular space] <=> CO2 [cytosol] | several | - | - | -
CoA transporter | CoA [extracellular space] => CoA [cytosol] | several | - | - | -
Transport of 7,8-diaminononanoate, extracellular | 7-8-Diaminononanoate [cytosol] + H+ [cytosol] => H+ [extracellular space] + 7-8-Diaminononanoate [extracellular space] | several | - | - | -
S-adenosylmethionine permease SAM3 | S-Adenosyl-L-methionine [extracellular space] + H+ [extracellular space] => S-Adenosyl-L-methionine [cytosol] + H+ [cytosol] | several | - | - | -
dTTP reversible uniport | TTP [extracellular space] => TTP [cytosol] | several | - | - | -
Heme transport via ABC system | H2O [cytosol] + ATP [cytosol] + Heme [extracellular space] => ADP [cytosol] + Phosphate [cytosol] + Heme [cytosol] + H+ [cytosol] | several | - | - | -
Thiamine transporter | H+ [extracellular space] + Thiamin [extracellular space] => H+ [cytosol] + Thiamin [cytosol] | several | - | - | -
L-lysine transport in via proton symport (periplasm) | L-Lysine [extracellular space] + H+ [extracellular space] => L-Lysine [cytosol] + H+ [cytosol] | several | - | - | -
NADP transporter | NADP [extracellular space] => NADP [cytosol] | several | - | - | -
manganese transport in via proton symport | Mn2+ [extracellular space] + H+ [extracellular space] => Mn2+ [cytosol] + H+ [cytosol] | several | 2.A.55.-.- | - | -
Transport of 8-amino-7-oxononanoate, extracellular | H+ [extracellular space] + 8-Amino-7-oxononanoate [extracellular space] => H+ [cytosol] + 8-Amino-7-oxononanoate [cytosol] | several | - | - | -
M-diaminopimelic acid ABC transport (periplasm) | H2O [cytosol] + ATP [cytosol] + meso-2,6-Diaminopimelate [extracellular space] => ADP [cytosol] + Phosphate [cytosol] + H+ [cytosol] + meso-2,6-Diaminopimelate [cytosol] | several | 7.4.2.- | - | -
folate transport via proton simport | H+ [extracellular space] + Folate [extracellular space] => H+ [cytosol] + Folate [cytosol] | several | - | - | -
oligopeptide-transporting ATPase | H2O [cytosol] + ATP [cytosol] + Ala-His [extracellular space] => ADP [cytosol] + Phosphate [cytosol] + H+ [cytosol] + Ala-His [cytosol] | several | 3.6.3.23, 3.A.1.5.- | - | -
1,2 diacylglycerol transport via flipping (periplasm to cytoplasm, n-C18:0) | 1,2-Diacyl-sn-glycerol dioctadecanoyl [extracellular space] => 1,2-Diacyl-sn-glycerol dioctadecanoyl [cytosol] | several | - | - | -
Reduced glutathione via ABC system (periplasm) | H2O [cytosol] + ATP [cytosol] + GSH [extracellular space] => ADP [cytosol] + Phosphate [cytosol] + GSH [cytosol] + H+ [cytosol] | several | 7.4.2.i | - | -
2-Aminoethylphosphonate transport via ABC system | H2O [cytosol] + ATP [cytosol] + Ciliatine [extracellular space] => Ciliatine [cytosol] + ADP [cytosol] + Phosphate [cytosol] + H+ [cytosol] | several | - | - | -
Chloride/proton antiport | H+ [cytosol] + 2 Cl- [extracellular space] => H+ [extracellular space] + 2 Cl- [cytosol] | several | - | - | -
TRANS-RXNBWI-115525 | H+ [cytosol] + fe3 [extracellular space] => H+ [extracellular space] + fe3 [cytosol] | several | - | - | -
Copper transport via ABC system | Cu2+ [extracellular space] + H2O [cytosol] + ATP [cytosol] => Cu2+ [cytosol] + ADP [cytosol] + Phosphate [cytosol] + H+ [cytosol] | several | - | WP_055306734.1 or WP_055306180.1 or WP_055306461.1 | -
Copper-transporting ATPase | H2O [cytosol] + ATP [cytosol] + Cu2+ [cytosol] => ADP [cytosol] + Phosphate [cytosol] + Cu2+ [extracellular space] + H+ [cytosol] | several | 3.6.3.-, 3.6.3.4, 3.A.3.-.- | WP_055306734.1 or WP_055306180.1 or WP_055306461.1 | -
magnesium transport in/out via permease (no H+) | Mg [cytosol] <=> Mg [extracellular space] | several | 1.A.35.-.- | WP_022502540.1 | -
Mg2+-importing ATPase | H2O [cytosol] + ATP [cytosol] + Mg [extracellular space] => ADP [cytosol] + Phosphate [cytosol] + H+ [cytosol] + Mg [cytosol] | several | 3.6.3.2, 7.2.2.m | - | -
magnesium (Mg+2) transport in/out via proton antiport (periplasm) | 2 H+ [cytosol] + Mg [extracellular space] => 2 H+ [extracellular space] + Mg [cytosol] | several | - | - | -
cytochrome-aa oxidase (2 protons translocated) | cytochrome-aa-red [cytosol] + 0.5 O2 [cytosol] + 4 H+ [cytosol] => cytochrome-aa-ox [cytosol] + H2O [cytosol] + 2 H+ [extracellular space] | several | - | - | -
cytochrome-aa reductase (menaquinol: 2 protons) | Menaquinol 8 [cytosol] + cytochrome-aa-ox [cytosol] => 2 H+ [extracellular space] + Menaquinone 8 [cytosol] + cytochrome-aa-red [cytosol] | several | - | - | -

Genes: WP_070101463.1, WP_242854141.1, WP_055307128.1, WP_022501319.1, WP_055306734.1, WP_055306180.1, WP_055306461.1, WP_055306421.1, WP_055306730.1, WP_055306597.1, WP_055176762.1, WP_242854108.1, WP_022501369.1, WP_022502065.1, WP_022501368.1, WP_022502064.1, WP_022501370.1, WP_055306420.1, WP_022503201.1, WP_022501949.1, WP_022501851.1, WP_022502898.1, WP_022502897.1, WP_022501357.1, WP_022501356.1, WP_055307050.1, WP_055307212.1, WP_055306355.1, WP_055306354.1, WP_055306810.1, WP_055307018.1, WP_055176214.1, WP_022503165.1, WP_055176808.1, WP_015517697.1, WP_022501548.1, WP_022501549.1, WP_055176667.1, WP_055306212.1, WP_055306213.1, WP_055174013.1, WP_022502166.1, WP_022501305.1, WP_055306366.1, WP_055306494.1, WP_022501694.1, WP_055306495.1, WP_022501693.1, WP_055306210.1, WP_022501927.1, WP_082437070.1, WP_055306142.1, WP_022501355.1, WP_082421648.1, WP_022502131.1, WP_022501853.1, WP_055306735.1, WP_055175384.1, WP_147581233.1, WP_055306472.1, WP_022501893.1, WP_055174034.1, WP_055306437.1, WP_082421596.1, WP_022502856.1, WP_022502855.1, WP_242854142.1, WP_055176759.1, WP_055306441.1, WP_022502531.1, WP_022502540.1, WP_090139820.1, WP_022502916.1, WP_022501919.1, WP_055176317.1, WP_055307143.1, WP_055173836.1, WP_022502197.1, WP_055174061.1, WP_055306386.1

Subsystem: Transport